Dioxin degradation in Lactobacillus fermentum (strain NBRC 3956 / LMG 18251)
Subsystem of Path2Models BMID000000140872, a genome-scale metabolic model of Lactobacillus fermentum (strain NBRC 3956 / LMG 18251). It holds 2 reactions and 3 genes.
The model assigns no subsystems; reactions are grouped by the KEGG pathway of their KEGG reaction, so a group may be only a fragment of its pathway. Arrows are two-way because the pipeline did not curate directions.

- H(+) + NADH(2-) + acetyl-CoA(4-) ⇌ CoA + acetaldehyde + NAD(+) in the intracellular. acetaldehyde:NAD+ oxidoreductase (CoA-acetylating) (EC 1.2.1.10), encoded by LAF_0277 or MetaCyc_GJ2S_297_MONOMER. KEGG R00228.
- (3E)-2-oxohex-3-enedioate ⇌ (3E)-2-oxohex-3-enedioate in the intracellular. R03966 (EC 5.3.2.-, 5.3.2.6), encoded by LAF_1122. KEGG R03966.

Genes: LAF_1122, LAF_0277, MetaCyc_GJ2S_297_MONOMER